Pathway: Biosynthesis of secondary metabolites - Polaromonas vacuolata (part 2 of 2)
KEGG pathway pvac01110
Organism: Polaromonas vacuolata (Prokaryotes > Bacteria > Betaproteobacteria > Polaromonas)
The steps and any description are KEGG's general ones. This genome's genes are matched to them by orthology.

Further reactions:
L-Methionine <=> S-Adenosyl-L-methionine. Orthophosphate + Diphosphate + S-Adenosyl-L-methionine <=> ATP + L-Methionine + H2O (R00177, EC 2.5.1.6). Catalysed by S-adenosylmethionine synthetase: metK (HC248_02947).
delta-Carotene <=> alpha-Carotene (R06962, EC 5.5.1.19). Catalysed by lycopene beta-cyclase: crtL.
Prephenate <=> L-Arogenate. Oxaloacetate + L-Arogenate <=> L-Aspartate + Prephenate (R01731, EC 2.6.1.57). Catalysed by aromatic-amino-acid transaminase: tyrB.
L-Arogenate <=> L-Phenylalanine. L-Arogenate <=> L-Phenylalanine + H2O + CO2 (R00691, EC 4.2.1.51). Catalysed by chorismate mutase / prephenate dehydratase: pheA.
L-Glutamate + L-Cysteine => gamma-L-Glutamyl-L-cysteine. ATP + L-Glutamate + L-Cysteine <=> ADP + Orthophosphate + gamma-L-Glutamyl-L-cysteine (R00894, EC 6.3.2.2). Catalysed by glutamate---cysteine ligase: HC248_00249, gshA (HC248_01165).
L-Histidine => Hercynine. L-Histidine + 3 S-Adenosyl-L-methionine + H+ <=> Hercynine + 3 S-Adenosyl-L-homocysteine (R01169, EC 2.1.1.44). Catalysed by L-histidine Nalpha-methyltransferase: egtD (HC248_01095).
trans,trans-Farnesyl diphosphate <=> di-trans,poly-cis-Undecaprenyl diphosphate. trans,trans-Farnesyl diphosphate + 8 Isopentenyl diphosphate <=> di-trans,poly-cis-Undecaprenyl diphosphate + 8 Diphosphate (R06447, EC 2.5.1.31). Catalysed by undecaprenyl diphosphate synthase: uppS (HC248_02210).
trans,trans-Farnesyl diphosphate <=> all-trans-Octaprenyl diphosphate. trans,trans-Farnesyl diphosphate + 5 Isopentenyl diphosphate <=> all-trans-Octaprenyl diphosphate + 5 Diphosphate (R09248, EC 2.5.1.90). Catalysed by octaprenyl-diphosphate synthase: ispB (HC248_00524).
S-Farnesyl protein <=> Protein C-terminal S-farnesyl-L-cysteine. S-Farnesyl protein + H2O <=> Protein C-terminal S-farnesyl-L-cysteine + Peptide (R09845, EC 3.4.24.84). Catalysed by STE24 endopeptidase: htpX_1 (HC248_00989).
Acyl-carrier protein + Malonyl-CoA <=> Malonyl-[acyl-carrier protein]. Malonyl-CoA + Acyl-carrier protein <=> CoA + Malonyl-[acyl-carrier protein] (R01626, EC 2.3.1.39). Catalysed by [acyl-carrier-protein] S-malonyltransferase: fabD (HC248_00783).
Acetyl-CoA <=> Malonyl-CoA. ATP + Acetyl-CoA + HCO3- <=> ADP + Orthophosphate + Malonyl-CoA (R00742, EC 6.4.1.2). Catalysed by acetyl-CoA carboxylase, biotin carboxylase subunit: accC (HC248_02796); acetyl-CoA carboxylase carboxyl transferase subunit alpha: accA (HC248_01138); acetyl-CoA carboxylase carboxyl transferase subunit beta: accD (HC248_00938); acetyl-CoA carboxylase biotin carboxyl carrier protein: accB (HC248_02797).
Acetaldehyde <=> Acetate. Acetaldehyde + NAD+ + H2O <=> Acetate + NADH + H+ (R00710, EC 1.2.1.3). Catalysed by aldehyde dehydrogenase (NAD+): ald (HC248_01696), puuC (HC248_02097).
Acetate <=> Acetyl-CoA. ATP + Acetate + CoA <=> AMP + Diphosphate + Acetyl-CoA (R00235, EC 6.2.1.1). Catalysed by acetyl-CoA synthetase: acs_2 (HC248_02439), acsA (HC248_02661).
Propanoyl-CoA + Acetyl-CoA <=> 2-Methylacetoacetyl-CoA. Propanoyl-CoA + Acetyl-CoA <=> CoA + 2-Methylacetoacetyl-CoA (R00927, EC 2.3.1.16). Catalysed by acetyl-CoA acyltransferase: fadA_1, fadA_2.
Acetaldehyde <=> Acetate. Acetaldehyde + NADP+ + H2O <=> Acetate + NADPH + H+ (R00711, EC 1.2.1.-). Catalysed by aldehyde dehydrogenase: ald1 (HC248_00119).
Malonyl-CoA <=> Dodecanoyl-[acyl-carrier protein]. Malonyl-CoA + Acetyl-CoA <=> Dodecanoyl-[acyl-carrier protein] (R11671). Catalysed by 3-oxoacyl-[acyl-carrier protein] reductase: fabG_1 (HC248_00631), fabG_2 (HC248_00784), tsaC1 (HC248_02098), fabG_3 (HC248_02293), fabG_4 (HC248_02300), fabG_5 (HC248_02613); enoyl-[acyl-carrier protein] reductase I: fabI (HC248_01716); [acyl-carrier-protein] S-malonyltransferase: fabD.
Pyruvate <=> Phosphoenolpyruvate. ATP + Pyruvate + H2O <=> AMP + Phosphoenolpyruvate + Orthophosphate (R00199, EC 2.7.9.2). Catalysed by pyruvate, water dikinase: ppsA (HC248_01568).
Pyruvate <=> Phosphoenolpyruvate. ATP + Pyruvate <=> ADP + Phosphoenolpyruvate (R00200, EC 2.7.1.40). Catalysed by pyruvate kinase: pykA (HC248_03434).
Pyruvate <=> Acetyl-CoA. Pyruvate + CoA + NAD+ <=> Acetyl-CoA + CO2 + NADH + H+ (R00209, EC 1.2.1.104). Catalysed by pyruvate dehydrogenase E1 component: aceE_1 (HC248_00645), aceE_2 (HC248_02188); dihydrolipoyl dehydrogenase: lpd_2, lpdA; pyruvate dehydrogenase E2 component (dihydrolipoyllysine-residue acetyltransferase): aceF (HC248_02187).
Oxaloacetate <=> Phosphoenolpyruvate. GTP + Oxaloacetate <=> GDP + Phosphoenolpyruvate + CO2 (R00431, EC 4.1.1.32). Catalysed by phosphoenolpyruvate carboxykinase (GTP): pckG (HC248_00030).
Oxaloacetate <=> Phosphoenolpyruvate. ITP + Oxaloacetate <=> IDP + Phosphoenolpyruvate + CO2 (R00726, EC 4.1.1.32). Catalysed by phosphoenolpyruvate carboxykinase (GTP): pckG.
Sinapyl alcohol <=> Syringyl lignin (R03919, EC 1.11.1.21). Catalysed by catalase-peroxidase: katG (HC248_00124).
L-Tyrosine <=> 3-(4-Hydroxyphenyl)pyruvate. L-Tyrosine + 2-Oxoglutarate <=> 3-(4-Hydroxyphenyl)pyruvate + L-Glutamate (R00734, EC 2.6.1.57, 2.6.1.9). Catalysed by histidinol-phosphate aminotransferase: hisC, hisC2; aromatic-amino-acid transaminase: tyrB.
Coniferyl alcohol <=> Guaiacyl lignin (R02596, EC 1.11.1.21). Catalysed by catalase-peroxidase: katG.
4-Coumaryl alcohol <=> p-Hydroxyphenyl lignin (R04007, EC 1.11.1.21). Catalysed by catalase-peroxidase: katG.
all-trans-Neurosporene <=> beta-Zeacarotene (R04801, EC 5.5.1.19). Catalysed by lycopene beta-cyclase: crtL.
Dimethylallyl diphosphate <=> tRNA containing 6-isopentenyladenosine. Dimethylallyl diphosphate + tRNA adenine <=> Diphosphate + tRNA containing 6-isopentenyladenosine (R01122, EC 2.5.1.75). Catalysed by tRNA dimethylallyltransferase: miaA (HC248_02307).
Dimethylallyl diphosphate <=> 1-Hydroxy-2-methyl-2-butenyl 4-diphosphate. Dimethylallyl diphosphate + 2 Oxidized ferredoxin + H2O <=> 1-Hydroxy-2-methyl-2-butenyl 4-diphosphate + 2 Reduced ferredoxin + 2 H+ (R08210, EC 1.17.7.4). Catalysed by 4-hydroxy-3-methylbut-2-en-1-yl diphosphate reductase: ispH.
Menaquinone <=> Menaquinol. Menaquinone + H+ + NADH <=> Menaquinol + NAD+ (R02964, EC 1.6.5.2). Catalysed by NAD(P)H dehydrogenase (quinone): fldP (HC248_01103).
Phylloquinol <=> Phylloquinone. Phylloquinone + NADH + H+ <=> Phylloquinol + NAD+ (R03816, EC 1.6.5.2). Catalysed by NAD(P)H dehydrogenase (quinone): fldP.
L-Valine <=> 3-Methyl-2-oxobutanoic acid. L-Valine + Pyruvate <=> 3-Methyl-2-oxobutanoic acid + L-Alanine (R01215, EC 2.6.1.66). Catalysed by alanine-synthesizing transaminase: alaA (HC248_02370).
2-Oxoglutarate <=> Succinyl-CoA. 2-Oxoglutarate + CoA + NAD+ <=> Succinyl-CoA + CO2 + NADH + H+ (R08549, EC 1.2.1.105). Catalysed by 2-oxoglutarate dehydrogenase E1 component: sucA (HC248_01248); dihydrolipoyl dehydrogenase: lpd_2, lpdA; 2-oxoglutarate dehydrogenase E2 component (dihydrolipoamide succinyltransferase): sucB (HC248_01249).
L-Glutamate <=> 2-Oxoglutarate. 2 L-Glutamate + NADP+ <=> L-Glutamine + 2-Oxoglutarate + NADPH + H+ (R00114, EC 1.4.1.13). Catalysed by glutamate synthase (NADPH) large chain: gltB (HC248_02925); glutamate synthase (NADPH) small chain: gltD (HC248_02924).
L-Glutamate <=> L-Glutamyl 5-phosphate. ATP + L-Glutamate <=> ADP + L-Glutamyl 5-phosphate (R00239, EC 2.7.2.11). Catalysed by glutamate 5-kinase: proB (HC248_00520).
L-Glutamate <=> N-Acetyl-L-glutamate. Acetyl-CoA + L-Glutamate <=> CoA + N-Acetyl-L-glutamate (R00259, EC 2.3.1.1). Catalysed by glutamate N-acetyltransferase / amino-acid N-acetyltransferase: argJ (HC248_00513); amino-acid N-acetyltransferase: argA (HC248_01757).
N-Acetyl-L-glutamate <=> N-Acetyl-L-glutamate 5-phosphate. ATP + N-Acetyl-L-glutamate <=> ADP + N-Acetyl-L-glutamate 5-phosphate (R02649, EC 2.7.2.8). Catalysed by acetylglutamate kinase: argB (HC248_03134).
Uroporphyrinogen I <=> Coproporphyrinogen I. Uroporphyrinogen I <=> Coproporphyrinogen I + 4 CO2 (R04972, EC 4.1.1.37). Catalysed by uroporphyrinogen decarboxylase: hemE.
Protoporphyrin <=> Magnesium protoporphyrin. ATP + Protoporphyrin + Magnesium cation + H2O <=> ADP + Orthophosphate + Magnesium protoporphyrin + 2 H+ (R03877, EC 6.6.1.1). Catalysed by magnesium chelatase subunit I: bchI (HC248_02561).
Heme <=> Heme O. Heme + H2O + trans,trans-Farnesyl diphosphate <=> Heme O + Diphosphate (R07411, EC 2.5.1.141). Catalysed by heme o synthase: ctaB (HC248_02756).
Heme O <=> Heme A. Heme O + H2O + 2 Acceptor <=> Heme A + 2 Reduced acceptor (R07412, EC 1.17.99.9). Catalysed by heme a synthase: ctaA (HC248_02757).
3-Phospho-D-glycerate <=> 3-Phospho-D-glyceroyl phosphate. ATP + 3-Phospho-D-glycerate <=> ADP + 3-Phospho-D-glyceroyl phosphate (R01512, EC 2.7.2.3). Catalysed by phosphoglycerate kinase: pgk (HC248_03435).
3-Phospho-D-glycerate <=> 3-Phosphonooxypyruvate. 3-Phospho-D-glycerate + NAD+ <=> 3-Phosphonooxypyruvate + NADH + H+ (R01513, EC 1.1.1.95). Catalysed by D-3-phosphoglycerate dehydrogenase / 2-oxoglutarate reductase: HC248_00633, HC248_01644, serA (HC248_01673).
L-Serine <=> Pyruvate. L-Serine <=> Pyruvate + Ammonia (R00220, EC 4.3.1.19). Catalysed by threonine dehydratase: tdcB (HC248_00028), psdht (HC248_02749), ilvA (HC248_02963).
L-Serine <=> O-Phospho-L-serine. O-Phospho-L-serine + H2O <=> L-Serine + Orthophosphate (R00582, EC 3.1.3.3). Catalysed by phosphoserine phosphatase: serB (HC248_01313).
O-Phospho-L-serine <=> 3-Phosphonooxypyruvate. O-Phospho-L-serine + 2-Oxoglutarate <=> 3-Phosphonooxypyruvate + L-Glutamate (R04173, EC 2.6.1.52). Catalysed by phosphoserine aminotransferase: serC (HC248_00825).
L-Cystathionine <=> L-Homocysteine. L-Cystathionine + H2O <=> L-Homocysteine + Ammonia + Pyruvate (R01286, EC 4.4.1.13). Catalysed by cysteine-S-conjugate beta-lyase: metC (HC248_01288).
L-Homocysteine <=> L-Methionine. 5-Methyltetrahydrofolate + L-Homocysteine <=> Tetrahydrofolate + L-Methionine (R00946, EC 2.1.1.13). Catalysed by 5-methyltetrahydrofolate--homocysteine methyltransferase: metH_1 (HC248_00057), metH_2 (HC248_00058).
2-(2'-Methylthio)ethylmalic acid <=> 3-(2'-Methylthio)ethylmalic acid (R08620, EC 4.2.1.170). Catalysed by 3-isopropylmalate/(R)-2-methylmalate dehydratase large subunit: leuC_1, leuC_2.
2-Oxo-5-methylthiopentanoic acid <=> Homomethionine. 2-Oxo-5-methylthiopentanoic acid + L-Amino acid <=> Homomethionine + 2-Oxo acid (R08622, EC 2.6.1.-). Catalysed by branched-chain amino acid aminotransferase: ilvE.
L-Homocysteine <=> L-Methionine. 5-Methyltetrahydropteroyltri-L-glutamate + L-Homocysteine <=> Tetrahydropteroyltri-L-glutamate + L-Methionine (R04405, EC 2.1.1.14). Catalysed by 5-methyltetrahydropteroyltriglutamate--homocysteine methyltransferase: xecA1 (HC248_02285).
D-Glycerate <=> 2-Phospho-D-glycerate. D-Glycerate + ATP <=> 2-Phospho-D-glycerate + ADP (R08572, EC 2.7.1.165). Catalysed by glycerate 2-kinase: ttuD (HC248_00738).
2-Phospho-D-glycerate <=> Phosphoenolpyruvate. 2-Phospho-D-glycerate <=> Phosphoenolpyruvate + H2O (R00658, EC 4.2.1.11). Catalysed by enolase 1/2/3: eno (HC248_02037).
2-Phospho-D-glycerate <=> 3-Phospho-D-glycerate (R01518, EC 5.4.2.11). Catalysed by 2,3-bisphosphoglycerate-dependent phosphoglycerate mutase: gpmA_2 (HC248_00571); 2,3-bisphosphoglycerate-dependent phosphoglycerate mutase: gpgP (HC248_03029).
Ammonia <=> L-Glutamine. L-Glutamine + H2O <=> L-Glutamate + Ammonia (R00256, EC 6.3.5.5). Catalysed by carbamoyl-phosphate synthase large subunit: carB; carbamoyl-phosphate synthase small subunit: carA.
L-Proline <=> (S)-1-Pyrroline-5-carboxylate. L-Proline + NAD+ <=> (S)-1-Pyrroline-5-carboxylate + NADH + H+ (R01248, EC 1.5.1.2). Catalysed by pyrroline-5-carboxylate reductase: proC (HC248_03203).
L-Proline <=> (S)-1-Pyrroline-5-carboxylate. L-Proline + NADP+ <=> (S)-1-Pyrroline-5-carboxylate + NADPH + H+ (R01251, EC 1.5.1.2). Catalysed by pyrroline-5-carboxylate reductase: proC.
L-Proline <=> (S)-1-Pyrroline-5-carboxylate. L-Proline + Quinone <=> (S)-1-Pyrroline-5-carboxylate + Hydroquinone (R01253, EC 1.5.5.2). Catalysed by RHH-type transcriptional regulator, proline utilization regulon repressor / proline dehydrogenase / delta 1-pyrroline-5-carboxylate dehydrogenase: putA (HC248_01736).
ATP + Glycerol <=> ADP + sn-Glycerol 3-phosphate (R00847, EC 2.7.1.30). Catalysed by glycerol kinase: glpK (HC248_01724).
Links D-Glyceraldehyde and D-Glycerate. D-Glyceraldehyde + NAD+ + H2O <=> D-Glycerate + NADH + H+ (R01752, EC 1.2.1.3). Catalysed by aldehyde dehydrogenase (NAD+): ald, puuC.
CDP-diacylglycerol <=> Phosphatidylserine. CDP-diacylglycerol + L-Serine <=> CMP + Phosphatidylserine (R01800, EC 2.7.8.8). Catalysed by CDP-diacylglycerol---serine O-phosphatidyltransferase: pcs (HC248_02082).
Phosphatidylserine <=> Phosphatidylethanolamine. Phosphatidylserine <=> Phosphatidylethanolamine + CO2 (R02055, EC 4.1.1.65). Catalysed by phosphatidylserine decarboxylase: psd (HC248_03522).
Phosphatidate <=> CDP-diacylglycerol. CTP + Phosphatidate <=> Diphosphate + CDP-diacylglycerol (R01799, EC 2.7.7.41). Catalysed by phosphatidate cytidylyltransferase: cdsA (HC248_02209).
Phosphatidate <=> 1-Acyl-sn-glycerol 3-phosphate. Phosphatidate + CoA <=> 1-Acyl-sn-glycerol 3-phosphate + Acyl-CoA (R02241, EC 2.3.1.51). Catalysed by 1-acyl-sn-glycerol-3-phosphate acyltransferase: plsC_1 (HC248_03062), plsC_2 (HC248_03121).
1,2-Diacyl-sn-glycerol <=> Phosphatidate. ATP + 1,2-Diacyl-sn-glycerol <=> ADP + Phosphatidate (R02240, EC 2.7.1.107). Catalysed by diacylglycerol kinase (ATP): dgkA (HC248_02090).
Phosphatidylcholine <=> (9Z,12Z,15Z)-Octadecatrienoic acid. Phosphatidylcholine + H2O <=> 1-Acyl-sn-glycero-3-phosphocholine + (9Z,12Z,15Z)-Octadecatrienoic acid (R07859, EC 3.1.1.4). Catalysed by phospholipase A1/A2: HC248_00439.
Phosphatidylcholine <=> (9Z,12Z,15Z)-Octadecatrienoic acid. Phosphatidylcholine + H2O <=> 2-Acyl-sn-glycero-3-phosphocholine + (9Z,12Z,15Z)-Octadecatrienoic acid (R07860, EC 3.1.1.32). Catalysed by phospholipase A1/A2: HC248_00439.
ADP <=> ATP. ATP + NDP <=> ADP + Nucleoside triphosphate (R00331, EC 2.7.4.6). Catalysed by nucleoside-diphosphate kinase: ndk (HC248_01264).
L-Glutamate 5-semialdehyde <=> L-Glutamyl 5-phosphate. L-Glutamate 5-semialdehyde + Orthophosphate + NADP+ <=> L-Glutamyl 5-phosphate + NADPH + H+ (R03313, EC 1.2.1.41). Catalysed by glutamate-5-semialdehyde dehydrogenase: proA_1 (HC248_00248).
N-Acetyl-L-glutamate 5-semialdehyde <=> N-Acetyl-L-glutamate 5-phosphate. N-Acetyl-L-glutamate 5-semialdehyde + Orthophosphate + NADP+ <=> N-Acetyl-L-glutamate 5-phosphate + NADPH + H+ (R03443, EC 1.2.1.38). Catalysed by N-acetyl-gamma-glutamyl-phosphate reductase: argC (HC248_03489).
S-Adenosylmethioninamine + Putrescine <=> Spermidine. S-Adenosylmethioninamine + Putrescine <=> 5'-Methylthioadenosine + Spermidine (R01920, EC 2.5.1.16). Catalysed by spermidine synthase: speE_2 (HC248_03244).
L-Ornithine <=> L-Proline. L-Ornithine <=> L-Proline + Ammonia (R00671, EC 4.3.1.12). Catalysed by ornithine cyclodeaminase: ocd_1 (HC248_00245).
sn-Glycerol 3-phosphate <=> Glycerone phosphate. sn-Glycerol 3-phosphate + NAD+ <=> Glycerone phosphate + NADH + H+ (R00842, EC 1.1.1.94). Catalysed by glycerol-3-phosphate dehydrogenase (NAD(P)+): gpsA (HC248_00575).
sn-Glycerol 3-phosphate <=> Glycerone phosphate. sn-Glycerol 3-phosphate + NADP+ <=> Glycerone phosphate + NADPH + H+ (R00844, EC 1.1.1.94). Catalysed by glycerol-3-phosphate dehydrogenase (NAD(P)+): gpsA.
sn-Glycerol 3-phosphate <=> Glycerone phosphate. sn-Glycerol 3-phosphate + FAD <=> Glycerone phosphate + FADH2 (R00848, EC 1.1.5.3). Catalysed by glycerol-3-phosphate dehydrogenase: glpD2 (HC248_01732).
sn-Glycerol 3-phosphate <=> 1-Acyl-sn-glycerol 3-phosphate. Acyl phosphate + sn-Glycerol 3-phosphate <=> 1-Acyl-sn-glycerol 3-phosphate + Orthophosphate (R12241, EC 2.3.1.275). Catalysed by acyl phosphate:glycerol-3-phosphate acyltransferase: plsY (HC248_02658).
D-Ribulose 5-phosphate <=> D-Xylulose 5-phosphate (R01529, EC 5.1.3.1). Catalysed by ribulose-phosphate 3-epimerase: rpe (HC248_03354).
2-Polyprenyl-6-methoxy-1,4-benzoquinone <=> 2-Polyprenyl-3-methyl-6-methoxy-1,4-benzoquinone. 2-Polyprenyl-6-methoxy-1,4-benzoquinone + S-Adenosyl-L-methionine <=> 2-Polyprenyl-3-methyl-6-methoxy-1,4-benzoquinone + S-Adenosyl-L-homocysteine (R08774). Catalysed by demethylmenaquinone methyltransferase / 2-methoxy-6-polyprenyl-1,4-benzoquinol methylase: ubiE_1.
2-Polyprenyl-3-methyl-6-methoxy-1,4-benzoquinone <=> 2-Polyprenyl-3-methyl-5-hydroxy-6-methoxy-1,4-benzoquinone. 2-Polyprenyl-3-methyl-6-methoxy-1,4-benzoquinone + Reduced acceptor + Oxygen <=> 2-Polyprenyl-3-methyl-5-hydroxy-6-methoxy-1,4-benzoquinone + Acceptor + H2O (R08775, EC 1.14.13.-). Catalysed by 3-demethoxyubiquinol 3-hydroxylase: coq7_1, coq7_2.
D-Fructose 1,6-bisphosphate <=> Glycerone phosphate + D-Glyceraldehyde 3-phosphate (R01068, EC 4.1.2.13). Catalysed by fructose-bisphosphate aldolase, class II: cbbA (HC248_03430).
D-Glyceraldehyde 3-phosphate <=> Glycerone phosphate (R01015, EC 5.3.1.1). Catalysed by triosephosphate isomerase (TIM): tpiA (HC248_02342).
D-Glyceraldehyde 3-phosphate <=> 3-Phospho-D-glyceroyl phosphate. D-Glyceraldehyde 3-phosphate + Orthophosphate + NAD+ <=> 3-Phospho-D-glyceroyl phosphate + NADH + H+ (R01061, EC 1.2.1.12). Catalysed by glyceraldehyde 3-phosphate dehydrogenase (phosphorylating): gapA (HC248_03508).
D-Glyceraldehyde 3-phosphate + D-Fructose 6-phosphate <=> D-Erythrose 4-phosphate + D-Xylulose 5-phosphate. D-Fructose 6-phosphate + D-Glyceraldehyde 3-phosphate <=> D-Erythrose 4-phosphate + D-Xylulose 5-phosphate (R01067, EC 2.2.1.1). Catalysed by transketolase: tktA (HC248_03509).
D-Glyceraldehyde 3-phosphate + Sedoheptulose 7-phosphate <=> D-Xylulose 5-phosphate + D-Ribose 5-phosphate. Sedoheptulose 7-phosphate + D-Glyceraldehyde 3-phosphate <=> D-Ribose 5-phosphate + D-Xylulose 5-phosphate (R01641, EC 2.2.1.1). Catalysed by transketolase: tktA.
D-Ribose 5-phosphate <=> 5-Phospho-alpha-D-ribose 1-diphosphate. ATP + D-Ribose 5-phosphate <=> AMP + 5-Phospho-alpha-D-ribose 1-diphosphate (R01049, EC 2.7.6.1). Catalysed by ribose-phosphate pyrophosphokinase: prs (HC248_02725).
D-Ribose 5-phosphate <=> D-Ribulose 5-phosphate (R01056, EC 5.3.1.6). Catalysed by ribose 5-phosphate isomerase A: rpiA (HC248_02154).
D-Glyceraldehyde 3-phosphate + Sedoheptulose 7-phosphate <=> D-Erythrose 4-phosphate + D-Fructose 6-phosphate. Sedoheptulose 7-phosphate + D-Glyceraldehyde 3-phosphate <=> D-Erythrose 4-phosphate + D-Fructose 6-phosphate (R08575, EC 2.2.1.2). Catalysed by transaldolase: tal (HC248_02954).
D-Fructose 6-phosphate <=> D-Fructose 1,6-bisphosphate. D-Fructose 1,6-bisphosphate + H2O <=> D-Fructose 6-phosphate + Orthophosphate (R00762, EC 3.1.3.11). Catalysed by fructose-1,6-bisphosphatase I: fbp_2 (HC248_02669).
L-2-Aminoadipate <=> 2-Oxoadipate. L-2-Aminoadipate + 2-Oxoglutarate <=> 2-Oxoadipate + L-Glutamate (R01939, EC 2.6.1.39). Catalysed by 2-aminoadipate transaminase: lysN_1, lysN_2.
2-Oxoadipate <=> Glutaryl-CoA. 2-Oxoadipate + CoA + NAD+ <=> Glutaryl-CoA + CO2 + NADH + H+ (R01933, EC 1.2.1.-). Catalysed by dihydrolipoyl dehydrogenase: lpd_2, lpdA; 2-oxoglutarate dehydrogenase E2 component (dihydrolipoamide succinyltransferase): sucB.
Glutaryl-CoA <=> Crotonoyl-CoA. Glutaryl-CoA + Electron-transferring flavoprotein <=> Crotonoyl-CoA + Reduced electron-transferring flavoprotein + CO2 (R02488, EC 1.3.8.6). Catalysed by glutaryl-CoA dehydrogenase: HC248_00915.
Indole <=> L-Tryptophan. L-Serine + Indole <=> L-Tryptophan + H2O (R00674, EC 4.2.1.20). Catalysed by tryptophan synthase alpha chain: trpA; tryptophan synthase beta chain: trpB.
L-Arginine <=> Urea + L-Ornithine. L-Arginine + H2O <=> L-Ornithine + Urea (R00551, EC 3.5.3.1). Catalysed by arginase: rocF (HC248_00244).
Urea <=> Urea-1-carboxylate. ATP + Urea + HCO3- <=> ADP + Orthophosphate + Urea-1-carboxylate (R00774, EC 6.3.4.6). Catalysed by urea/guanidine carboxylase: accA1_2 (HC248_02604).
Urea-1-carboxylate <=> CO2. Urea-1-carboxylate + H2O <=> 2 CO2 + 2 Ammonia (R00005, EC 3.5.1.54). Catalysed by allophanate hydrolase: atzF (HC248_02603).
L-Arginine <=> Agmatine. L-Arginine <=> Agmatine + CO2 (R00566, EC 4.1.1.19). Catalysed by arginine decarboxylase: cadA (HC248_01717).
Propanoyl-CoA <=> (S)-Methylmalonyl-CoA. ATP + Propanoyl-CoA + HCO3- <=> ADP + Orthophosphate + (S)-Methylmalonyl-CoA (R01859, EC 6.4.1.3). Catalysed by propionyl-CoA carboxylase alpha subunit: accA1_1 (HC248_02398); propionyl-CoA carboxylase beta subunit: pccB (HC248_02399).
Prephenate <=> 3-(4-Hydroxyphenyl)pyruvate. Prephenate + NAD+ <=> 3-(4-Hydroxyphenyl)pyruvate + CO2 + NADH + H+ (R01728, EC 1.3.1.12). Catalysed by prephenate dehydrogenase: tyrC (HC248_00823).
Isocitrate <=> Oxalosuccinate. Isocitrate + NADP+ <=> Oxalosuccinate + NADPH + H+ (R01899, EC 1.1.1.42). Catalysed by isocitrate dehydrogenase: icd_1 (HC248_01874).
Oxalosuccinate <=> 2-Oxoglutarate. Oxalosuccinate <=> 2-Oxoglutarate + CO2 (R00268, EC 1.1.1.42). Catalysed by isocitrate dehydrogenase: icd_1.
(S)-Malate <=> Fumarate. (S)-Malate <=> Fumarate + H2O (R01082, EC 4.2.1.2). Catalysed by fumarate hydratase, class I: fumB (HC248_02445); fumarate hydratase, class II: fumC (HC248_02442).
alpha-D-Glucose 6-phosphate <=> beta-D-Glucose 6-phosphate (R02739, EC 5.3.1.9). Catalysed by glucose-6-phosphate isomerase: pgi (HC248_02953).
beta-D-Glucose 6-phosphate <=> D-Glucono-1,5-lactone 6-phosphate. beta-D-Glucose 6-phosphate + NADP+ <=> D-Glucono-1,5-lactone 6-phosphate + NADPH + H+ (R02736, EC 1.1.1.363, 1.1.1.49). Catalysed by glucose-6-phosphate 1-dehydrogenase: zwf (HC248_02955).
beta-D-Glucose 6-phosphate <=> D-Glucono-1,5-lactone 6-phosphate. beta-D-Glucose 6-phosphate + NAD+ <=> D-Glucono-1,5-lactone 6-phosphate + NADH + H+ (R10907, EC 1.1.1.363). Catalysed by glucose-6-phosphate 1-dehydrogenase: zwf.
alpha-D-Glucose 6-phosphate <=> beta-D-Fructose 6-phosphate (R02740, EC 5.3.1.9). Catalysed by glucose-6-phosphate isomerase: pgi.
alpha-D-Glucose 6-phosphate <=> D-Fructose 6-phosphate (R13199, EC 5.3.1.9). Catalysed by glucose-6-phosphate isomerase: pgi.
D-Glucose 6-phosphate <=> D-Glucose. ATP + D-Glucose <=> ADP + D-Glucose 6-phosphate (R00299, EC 2.7.1.2). Catalysed by glucokinase: glk (HC248_01450).
D-Gluconic acid <=> 6-Phospho-D-gluconate. ATP + D-Gluconic acid <=> ADP + 6-Phospho-D-gluconate (R01737, EC 2.7.1.12). Catalysed by gluconokinase: HC248_03000.
D-Glucose 6-phosphate <=> D-Fructose 6-phosphate (R00771, EC 5.3.1.9). Catalysed by glucose-6-phosphate isomerase: pgi.
1D-myo-Inositol 3-phosphate <=> myo-Inositol. 1D-myo-Inositol 3-phosphate + H2O <=> myo-Inositol + Orthophosphate (R01187, EC 3.1.3.25). Catalysed by myo-inositol-1(or 4)-monophosphatase: suhB (HC248_01215).
L-Homoserine <=> O-Succinyl-L-homoserine. Succinyl-CoA + L-Homoserine <=> CoA + O-Succinyl-L-homoserine (R01777, EC 2.3.1.46). Catalysed by homoserine O-acetyltransferase/O-succinyltransferase: metXA_1 (HC248_00123), metXS (HC248_03525).
O-Succinyl-L-homoserine <=> Succinate + L-Cystathionine. O-Succinyl-L-homoserine + L-Cysteine <=> L-Cystathionine + Succinate (R03260, EC 2.5.1.48). Catalysed by cystathionine gamma-synthase: metB (HC248_00761).
Succinate <=> Succinyl-CoA. ATP + Succinate + CoA <=> ADP + Orthophosphate + Succinyl-CoA (R00405, EC 6.2.1.5). Catalysed by succinyl-CoA synthetase alpha subunit: sucD (HC248_03487); succinyl-CoA synthetase beta subunit: sucC (HC248_03488).
Succinate <=> Fumarate. Quinone + Succinate <=> Hydroquinone + Fumarate (R02164, EC 1.3.5.1). Catalysed by succinate dehydrogenase flavoprotein subunit: sdhA (HC248_00953); succinate dehydrogenase iron-sulfur subunit: sdhB (HC248_00952); succinate dehydrogenase cytochrome b subunit: sdhC (HC248_00955); succinate dehydrogenase membrane anchor subunit: sdhD (HC248_00954).
L-Threonine <=> Glycine. L-Threonine <=> Glycine + Acetaldehyde (R00751, EC 4.1.2.48). Catalysed by threonine aldolase: ltaA (HC248_03350).
L-Threonine <=> 2-Oxobutanoate. L-Threonine <=> 2-Oxobutanoate + Ammonia (R00996, EC 4.3.1.19). Catalysed by threonine dehydratase: tdcB, psdht, ilvA.
Fe-coproporphyrin III <=> Coproporphyrin III. Fe-coproporphyrin III + 2 H+ <=> Coproporphyrin III + Fe2+ (R11329, EC 4.99.1.9). Catalysed by protoporphyrin/coproporphyrin ferrochelatase: hemH.
Aminofructose 6-phosphate <=> Iminoerythrose 4-phosphate. Aminofructose 6-phosphate + D-Ribose 5-phosphate <=> Iminoerythrose 4-phosphate + Sedoheptulose 7-phosphate (R06590, EC 2.2.1.1). Catalysed by transketolase: tktA.
AMP <=> ADP. ATP + AMP <=> 2 ADP (R00127, EC 2.7.4.3). Catalysed by adenylate kinase: adk (HC248_01648).
IMP <=> 1-(5'-Phosphoribosyl)-5-formamido-4-imidazolecarboxamide. IMP + H2O <=> 1-(5'-Phosphoribosyl)-5-formamido-4-imidazolecarboxamide (R01127, EC 3.5.4.10). Catalysed by phosphoribosylaminoimidazolecarboxamide formyltransferase / IMP cyclohydrolase: purH (HC248_03048).
IMP <=> Xanthosine 5'-phosphate. IMP + NAD+ + H2O <=> Xanthosine 5'-phosphate + NADH + H+ (R01130, EC 1.1.1.205). Catalysed by IMP dehydrogenase: guaB (HC248_01698).
Xanthosine 5'-phosphate <=> Xanthosine. Xanthosine 5'-phosphate + H2O <=> Xanthosine + Orthophosphate (R02719, EC 3.1.3.5). Catalysed by 5'-nucleotidase: yhcR (HC248_02589), HC248_02965; 5'/3'-nucleotidase: surE (HC248_01543).
Xanthosine <=> Xanthine. Xanthosine + Orthophosphate <=> Xanthine + alpha-D-Ribose 1-phosphate (R02297, EC 2.4.2.1). Catalysed by purine/pyrimidine-nucleoside phosphorylase: ppnP (HC248_02653).
L-Asparagine <=> L-Aspartate. L-Asparagine + H2O <=> L-Aspartate + Ammonia (R00485, EC 3.5.1.1). Catalysed by L-asparaginase: ansA_1 (HC248_01647), ansA_2 (HC248_02586).
Sulfate <=> Adenylyl sulfate. ATP + Sulfate <=> Diphosphate + Adenylyl sulfate (R00529, EC 2.7.7.4). Catalysed by sulfate adenylyltransferase subunit 1: cysN (HC248_01814); sulfate adenylyltransferase subunit 2: cysD (HC248_01813).
L-Asparagine <=> L-Aspartate. ATP + L-Aspartate + L-Glutamine + H2O <=> AMP + Diphosphate + L-Asparagine + L-Glutamate (R00578, EC 6.3.5.4). Catalysed by asparagine synthase (glutamine-hydrolysing): asnB (HC248_01066).
N-Acetylornithine <=> L-Ornithine. N-Acetylornithine + H2O <=> Acetate + L-Ornithine (R00669, EC 3.5.1.16). Catalysed by acetylornithine deacetylase: argE_1 (HC248_02706).
Ethanol <=> Acetaldehyde. Ethanol + NADP+ <=> Acetaldehyde + NADPH + H+ (R00746, EC 1.1.1.2). Catalysed by alcohol dehydrogenase (NADP+): yahK (HC248_00719).
Ethanol <=> Acetaldehyde. Ethanol + NAD+ <=> Acetaldehyde + NADH + H+ (R00754, EC 1.1.1.1). Catalysed by S-(hydroxymethyl)glutathione dehydrogenase / alcohol dehydrogenase: flhA_2 (HC248_01522).
5-Phosphoribosylamine <=> 5-Phospho-alpha-D-ribose 1-diphosphate. 5-Phosphoribosylamine + Diphosphate + L-Glutamate <=> L-Glutamine + 5-Phospho-alpha-D-ribose 1-diphosphate + H2O (R01072, EC 2.4.2.14). Catalysed by amidophosphoribosyltransferase: purF (HC248_02645).
L-Leucine <=> 4-Methyl-2-oxopentanoate. L-Leucine + 2-Oxoglutarate <=> 4-Methyl-2-oxopentanoate + L-Glutamate (R01090, EC 2.6.1.42). Catalysed by branched-chain amino acid aminotransferase: ilvE.
Butanoyl-CoA <=> Crotonoyl-CoA. Butanoyl-CoA + FAD <=> FADH2 + Crotonoyl-CoA (R01175, EC 1.3.8.7). Catalysed by acyl-CoA dehydrogenase: HC248_01527, acrC_1 (HC248_01639), acrC_2 (HC248_02411), mmgC_1 (HC248_03109).
Phenyllactate <=> Phenylpyruvate. Phenyllactate + NAD+ <=> Phenylpyruvate + NADH + H+ (R01370, EC 1.1.1.237). Catalysed by hydroxycarboxylate dehydrogenase B: hcxB_2 (HC248_02881).
Phenyllactate <=> Phenylpyruvate. Phenyllactate + NADP+ <=> Phenylpyruvate + NADPH + H+ (R01371, EC 1.1.1.237). Catalysed by hydroxycarboxylate dehydrogenase B: hcxB_2.
alpha-D-Glucose <=> beta-D-Glucose (R01602, EC 5.1.3.3). Catalysed by aldose 1-epimerase: mro (HC248_01352).
beta-D-Glucose <=> beta-D-Glucose 6-phosphate. ATP + beta-D-Glucose <=> ADP + beta-D-Glucose 6-phosphate (R01600, EC 2.7.1.2). Catalysed by glucokinase: glk.
Apo-[acyl-carrier protein] <=> Acyl-carrier protein. CoA + Apo-[acyl-carrier protein] <=> Adenosine 3',5'-bisphosphate + Acyl-carrier protein (R01625, EC 2.7.8.7). Catalysed by holo-[acyl-carrier protein] synthase: acpS (HC248_00799).
alpha-D-Glucose <=> alpha-D-Glucose 6-phosphate. ATP + alpha-D-Glucose <=> ADP + alpha-D-Glucose 6-phosphate (R01786, EC 2.7.1.2). Catalysed by glucokinase: glk.
N-Acetylornithine <=> N-Acetyl-L-glutamate 5-semialdehyde. N-Acetylornithine + 2-Oxoglutarate <=> N-Acetyl-L-glutamate 5-semialdehyde + L-Glutamate (R02283, EC 2.6.1.11). Catalysed by acetylornithine/N-succinyldiaminopimelate aminotransferase: argD (HC248_01023).
(S)-3-Hydroxybutanoyl-CoA <=> Crotonoyl-CoA. (S)-3-Hydroxybutanoyl-CoA <=> Crotonoyl-CoA + H2O (R03026, EC 4.2.1.17). Catalysed by enoyl-CoA hydratase: echA8_2 (HC248_02774).
(S)-2-Methylbutanoyl-CoA <=> 2-Methylbut-2-enoyl-CoA. (S)-2-Methylbutanoyl-CoA + Acceptor <=> 2-Methylbut-2-enoyl-CoA + Reduced acceptor (R03172, EC 1.3.8.7). Catalysed by acyl-CoA dehydrogenase: HC248_01527, acrC_1, acrC_2, mmgC_1.
(R)-3-(4-Hydroxyphenyl)lactate <=> 3-(4-Hydroxyphenyl)pyruvate. (R)-3-(4-Hydroxyphenyl)lactate + NAD+ <=> 3-(4-Hydroxyphenyl)pyruvate + NADH + H+ (R03337, EC 1.1.1.237). Catalysed by hydroxycarboxylate dehydrogenase B: hcxB_2.
(R)-3-(4-Hydroxyphenyl)lactate <=> 3-(4-Hydroxyphenyl)pyruvate. (R)-3-(4-Hydroxyphenyl)lactate + NADP+ <=> 3-(4-Hydroxyphenyl)pyruvate + NADPH + H+ (R03339, EC 1.1.1.237). Catalysed by hydroxycarboxylate dehydrogenase B: hcxB_2.
5-Phosphoribosylamine <=> 5'-Phosphoribosylglycinamide. ATP + 5-Phosphoribosylamine + Glycine <=> ADP + Orthophosphate + 5'-Phosphoribosylglycinamide (R04144, EC 6.3.4.13). Catalysed by phosphoribosylamine---glycine ligase: purD (HC248_01866).
5'-Phosphoribosylglycinamide <=> 5'-Phosphoribosyl-N-formylglycinamide. 10-Formyltetrahydrofolate + 5'-Phosphoribosylglycinamide <=> Tetrahydrofolate + 5'-Phosphoribosyl-N-formylglycinamide (R04325, EC 2.1.2.2). Catalysed by phosphoribosylglycinamide formyltransferase 1: purN (HC248_00643).
5'-Phosphoribosyl-N-formylglycinamide <=> 2-(Formamido)-N1-(5'-phosphoribosyl)acetamidine. ATP + 5'-Phosphoribosyl-N-formylglycinamide + L-Glutamine + H2O <=> ADP + Orthophosphate + 2-(Formamido)-N1-(5'-phosphoribosyl)acetamidine + L-Glutamate (R04463, EC 6.3.5.3). Catalysed by phosphoribosylformylglycinamidine synthase: purL (HC248_01794).
2-(Formamido)-N1-(5'-phosphoribosyl)acetamidine <=> Aminoimidazole ribotide. ATP + 2-(Formamido)-N1-(5'-phosphoribosyl)acetamidine <=> ADP + Orthophosphate + Aminoimidazole ribotide (R04208, EC 6.3.3.1). Catalysed by phosphoribosylformylglycinamidine cyclo-ligase: purM (HC248_01028).
Aminoimidazole ribotide <=> 5-Carboxyamino-1-(5-phospho-D-ribosyl)imidazole. ATP + Aminoimidazole ribotide + HCO3- <=> ADP + Orthophosphate + 5-Carboxyamino-1-(5-phospho-D-ribosyl)imidazole (R07404, EC 6.3.4.18). Catalysed by 5-(carboxyamino)imidazole ribonucleotide synthase: purK (HC248_03426).
5-Carboxyamino-1-(5-phospho-D-ribosyl)imidazole <=> 1-(5-Phospho-D-ribosyl)-5-amino-4-imidazolecarboxylate (R07405, EC 5.4.99.18). Catalysed by 5-(carboxyamino)imidazole ribonucleotide mutase: purE (HC248_03427).
1-(5-Phospho-D-ribosyl)-5-amino-4-imidazolecarboxylate <=> 1-(5'-Phosphoribosyl)-5-amino-4-(N-succinocarboxamide)-imidazole. ATP + 1-(5-Phospho-D-ribosyl)-5-amino-4-imidazolecarboxylate + L-Aspartate <=> ADP + Orthophosphate + 1-(5'-Phosphoribosyl)-5-amino-4-(N-succinocarboxamide)-imidazole (R04591, EC 6.3.2.6). Catalysed by phosphoribosylaminoimidazole-succinocarboxamide synthase: purC (HC248_03429).
1-(5'-Phosphoribosyl)-5-amino-4-(N-succinocarboxamide)-imidazole <=> 1-(5'-Phosphoribosyl)-5-amino-4-imidazolecarboxamide. 1-(5'-Phosphoribosyl)-5-amino-4-(N-succinocarboxamide)-imidazole <=> Fumarate + 1-(5'-Phosphoribosyl)-5-amino-4-imidazolecarboxamide (R04559, EC 4.3.2.2). Catalysed by adenylosuccinate lyase: purB (HC248_03473).
1-(5'-Phosphoribosyl)-5-amino-4-imidazolecarboxamide <=> 1-(5'-Phosphoribosyl)-5-formamido-4-imidazolecarboxamide. 10-Formyltetrahydrofolate + 1-(5'-Phosphoribosyl)-5-amino-4-imidazolecarboxamide <=> Tetrahydrofolate + 1-(5'-Phosphoribosyl)-5-formamido-4-imidazolecarboxamide (R04560, EC 2.1.2.3). Catalysed by phosphoribosylaminoimidazolecarboxamide formyltransferase / IMP cyclohydrolase: purH.
5'-Phosphoribosylglycinamide <=> 5'-Phosphoribosyl-N-formylglycinamide. Formate + ATP + 5'-Phosphoribosylglycinamide <=> ADP + Orthophosphate + 5'-Phosphoribosyl-N-formylglycinamide (R06974, EC 6.3.1.21). Catalysed by phosphoribosylglycinamide formyltransferase 2: purT (HC248_00356).
(2S,3S)-3-Hydroxy-2-methylbutanoyl-CoA <=> 2-Methylbut-2-enoyl-CoA. (2S,3S)-3-Hydroxy-2-methylbutanoyl-CoA <=> 2-Methylbut-2-enoyl-CoA + H2O (R04204, EC 4.2.1.17). Catalysed by enoyl-CoA hydratase: echA8_2.
2-Octaprenyl-6-methoxy-1,4-benzoquinone <=> 2-Octaprenyl-3-methyl-6-methoxy-1,4-benzoquinone. 2-Octaprenyl-6-methoxy-1,4-benzoquinone + S-Adenosyl-L-methionine <=> 2-Octaprenyl-3-methyl-6-methoxy-1,4-benzoquinone + S-Adenosyl-L-homocysteine (R04990). Catalysed by demethylmenaquinone methyltransferase / 2-methoxy-6-polyprenyl-1,4-benzoquinol methylase: ubiE_1.
Ethanol <=> Acetaldehyde. Ethanol + 2 Ferricytochrome c <=> 2 Ferrocytochrome c + Acetaldehyde + 2 H+ (R05198, EC 1.1.2.8). Catalysed by alcohol dehydrogenase (cytochrome c): qbdA_2 (HC248_03036).
2-Octaprenyl-3-methyl-5-hydroxy-6-methoxy-1,4-benzoquinone <=> Ubiquinone-8. 2-Octaprenyl-3-methyl-5-hydroxy-6-methoxy-1,4-benzoquinone + S-Adenosyl-L-methionine <=> Ubiquinone-8 + S-Adenosyl-L-homocysteine (R05614, EC 2.1.1.64). Catalysed by 2-polyprenyl-6-hydroxyphenyl methylase / 3-demethylubiquinone-9 3-methyltransferase: ubiG_1.
UDP-glucose <=> D-Glucose 1-phosphate. UTP + D-Glucose 1-phosphate <=> Diphosphate + UDP-glucose (R00289, EC 2.7.7.9). Catalysed by UTP--glucose-1-phosphate uridylyltransferase: gtaB (HC248_00902).
D-Fructose <=> D-Fructose 6-phosphate. ATP + D-Fructose <=> ADP + D-Fructose 6-phosphate (R00760, EC 2.7.1.4). Catalysed by fructokinase: scrK (HC248_02068).
Prephytoene diphosphate <=> all-trans-Phytoene + Diphosphate (R07270, EC 2.5.1.32). Catalysed by 15-cis-phytoene synthase: crtB_1, crtB_2.
Enzyme N6-(dihydrolipoyl)lysine + NAD+ <=> Enzyme N6-(lipoyl)lysine + NADH + H+ (R07618, EC 1.8.1.4). Catalysed by dihydrolipoyl dehydrogenase: lpd_2, lpdA.

Other genes on the map:
plsX (HC248_00779): Phosphate acyltransferase [K03621; EC 2.3.1.274]

Modules complete in this genome:
Valine/isoleucine biosynthesis, pyruvate => valine / 2-oxobutanoate => isoleucine (M00019)
Cysteine biosynthesis, serine => cysteine (M00021)
Shikimate pathway, phosphoenolpyruvate + erythrose-4P => chorismate (M00022)
Tryptophan biosynthesis, chorismate => tryptophan (M00023)
Phenylalanine biosynthesis, chorismate => phenylpyruvate => phenylalanine (M00024)
Riboflavin biosynthesis, plants and bacteria, GTP => riboflavin/FMN/FAD (M00125)
Histidine biosynthesis, PRPP => histidine (M00026)
Glyoxylate cycle (M00012)
Threonine biosynthesis, aspartate => homoserine => threonine (M00018)
Heme biosynthesis, plants and bacteria, glutamate => heme (M00121)
Lycopene biosynthesis, geranylgeranyl-PP => lycopene (M00097)
Leucine biosynthesis, 2-oxoisovalerate => 2-oxoisocaproate (M00432)
dTDP-L-Rha biosynthesis, Glc-1P => dTDP-L-Rha (M00793)
